# Arginine and proline metabolism - Escherichia coli O55:H7 RM12579 (EPEC)
KEGG pathway elr00330
Organism: Escherichia coli O55:H7 RM12579 (EPEC) (Prokaryotes > Bacteria > Enterobacteria > Escherichia)
Projected from a reference pathway through KEGG orthologs, so not all of it need apply to this organism.
Only part of this genome's gene assignments is listed here.
Class: Metabolism > Amino acid metabolism

Arginine succinyltransferase pathway, arginine => glutamate (module M00879, complete in this genome):
Step 1: L-Arginine => N2-Succinyl-L-arginine. Succinyl-CoA + L-Arginine <=> CoA + N2-Succinyl-L-arginine (R00832, EC 2.3.1.109). Catalysed by arginine N-succinyltransferase: ECO55CA74_10530.
Step 2: N2-Succinyl-L-arginine => N2-Succinyl-L-ornithine. N2-Succinyl-L-arginine + 2 H2O <=> N2-Succinyl-L-ornithine + CO2 + 2 Ammonia (R04189, EC 3.5.3.23). Catalysed by succinylarginine dihydrolase: ECO55CA74_10520.
Step 3: N2-Succinyl-L-ornithine => N-Succinyl-L-glutamate 5-semialdehyde. N2-Succinyl-L-ornithine + 2-Oxoglutarate <=> N-Succinyl-L-glutamate 5-semialdehyde + L-Glutamate (R04217, EC 2.6.1.81). Catalysed by succinylornithine aminotransferase: ECO55CA74_10535.
Step 4: N-Succinyl-L-glutamate 5-semialdehyde => N-Succinyl-L-glutamate. N-Succinyl-L-glutamate 5-semialdehyde + NAD+ + H2O <=> N-Succinyl-L-glutamate + NADH + H+ (R05049, EC 1.2.1.71). Catalysed by succinylglutamic semialdehyde dehydrogenase: astD (ECO55CA74_10525).
Step 5: N-Succinyl-L-glutamate => L-Glutamate. N-Succinyl-L-glutamate + H2O <=> L-Glutamate + Succinate (R00411, EC 3.5.1.96). Catalysed by succinylglutamate desuccinylase: ECO55CA74_10515.

Polyamine biosynthesis, arginine => agmatine => putrescine => spermidine (module M00133, complete in this genome):
Step 1: L-Arginine => Agmatine. L-Arginine <=> Agmatine + CO2 (R00566, EC 4.1.1.19). Catalysed by arginine decarboxylase: ECO55CA74_23695; arginine decarboxylase: ECO55CA74_17150.
Step 2: Agmatine => Putrescine. Agmatine + H2O <=> Putrescine + Urea (R01157, EC 3.5.3.11). Catalysed by agmatinase: ECO55CA74_17140.
Step 3: New starting compound: S-Adenosyl-L-methionine => S-Adenosylmethioninamine. S-Adenosyl-L-methionine + H+ <=> S-Adenosylmethioninamine + CO2 (R00178, EC 4.1.1.50). Catalysed by S-adenosylmethionine decarboxylase: ECO55CA74_00590.
Step 4: S-Adenosylmethioninamine + Putrescine => Spermidine. S-Adenosylmethioninamine + Putrescine <=> 5'-Methylthioadenosine + Spermidine (R01920, EC 2.5.1.16). Catalysed by spermidine synthase: ECO55CA74_00595.

GABA biosynthesis, prokaryotes, putrescine => GABA (module M00136, complete in this genome):
Step 1: Putrescine => gamma-L-Glutamylputrescine. ATP + L-Glutamate + Putrescine <=> ADP + Orthophosphate + gamma-L-Glutamylputrescine (R07414, EC 6.3.1.11). Catalysed by gamma-glutamylputrescine synthase: ECO55CA74_08005.
Step 2: gamma-L-Glutamylputrescine => gamma-Glutamyl-gamma-aminobutyraldehyde. Reaction R07415.
Step 3: gamma-Glutamyl-gamma-aminobutyraldehyde => 4-(L-gamma-Glutamylamino)butanoate. gamma-Glutamyl-gamma-aminobutyraldehyde + NAD+ + H2O <=> 4-(L-gamma-Glutamylamino)butanoate + NADH + H+ (R07417, EC 1.2.1.99). Catalysed by 4-(gamma-glutamylamino)butanal dehydrogenase: ECO55CA74_08020. Alternatively: gamma-Glutamyl-gamma-aminobutyraldehyde + NADP+ + H2O <=> 4-(L-gamma-Glutamylamino)butanoate + NADPH + H+ (R07418, EC 1.2.1.99). Catalysed by 4-(gamma-glutamylamino)butanal dehydrogenase: ECO55CA74_08020.
Step 4: 4-(L-gamma-Glutamylamino)butanoate => 4-Aminobutanoate. 4-(L-gamma-Glutamylamino)butanoate + H2O <=> 4-Aminobutanoate + L-Glutamate (R07419, EC 3.5.1.94). Catalysed by gamma-glutamyl-gamma-aminobutyrate hydrolase: puuD (ECO55CA74_08010).

Proline biosynthesis, glutamate => proline (module M00015, complete in this genome):
Step 1: L-Glutamate => L-Glutamyl 5-phosphate. ATP + L-Glutamate <=> ADP + L-Glutamyl 5-phosphate (R00239, EC 2.7.2.11). Catalysed by glutamate 5-kinase: ECO55CA74_01315.
Step 2: L-Glutamyl 5-phosphate => L-Glutamate 5-semialdehyde. L-Glutamate 5-semialdehyde + Orthophosphate + NADP+ <=> L-Glutamyl 5-phosphate + NADPH + H+ (R03313, EC 1.2.1.41). Catalysed by glutamate-5-semialdehyde dehydrogenase: proA (ECO55CA74_01320).
Step 3: L-Glutamate 5-semialdehyde <=> (S)-1-Pyrroline-5-carboxylate. L-Glutamate 5-semialdehyde <=> (S)-1-Pyrroline-5-carboxylate + H2O (R03314). Non-enzymatic.
Step 4: (S)-1-Pyrroline-5-carboxylate <=> L-Proline. L-Proline + NADP+ <=> (S)-1-Pyrroline-5-carboxylate + NADPH + H+ (R01251, EC 1.5.1.2). Catalysed by pyrroline-5-carboxylate reductase: ECO55CA74_02385.

Proline degradation, proline => glutamate (module M00970, complete in this genome):
Step 1: L-Proline => (S)-1-Pyrroline-5-carboxylate. L-Proline + Quinone <=> (S)-1-Pyrroline-5-carboxylate + Hydroquinone (R01253, EC 1.5.5.2). Catalysed by RHH-type transcriptional regulator, proline utilization regulon repressor / proline dehydrogenase / delta 1-pyrroline-5-carboxylate dehydrogenase: putA (ECO55CA74_06100).
Step 2: (S)-1-Pyrroline-5-carboxylate <=> L-Glutamate 5-semialdehyde. L-Glutamate 5-semialdehyde <=> (S)-1-Pyrroline-5-carboxylate + H2O (R03314). Non-enzymatic.
Step 3: L-Glutamate 5-semialdehyde => L-Glutamate. L-Glutamate 5-semialdehyde + NADP+ + H2O <=> L-Glutamate + NADPH + H+ (R13148, EC 1.2.1.88). Catalysed by RHH-type transcriptional regulator, proline utilization regulon repressor / proline dehydrogenase / delta 1-pyrroline-5-carboxylate dehydrogenase: putA.

Further reactions:
(S)-1-Pyrroline-5-carboxylate <=> L-Proline. L-Proline + NAD+ <=> (S)-1-Pyrroline-5-carboxylate + NADH + H+ (R01248, EC 1.5.1.2). Catalysed by pyrroline-5-carboxylate reductase: ECO55CA74_02385.
L-Ornithine => Putrescine. L-Ornithine <=> Putrescine + CO2 (R00670, EC 4.1.1.17). Catalysed by ornithine decarboxylase: ECO55CA74_04135, ECO55CA74_17285.
4-Aminobutyraldehyde => 4-Aminobutanoate. 4-Aminobutyraldehyde + NAD+ + H2O <=> 4-Aminobutanoate + NADH + H+ (R02549, EC 1.2.1.19). Catalysed by aminobutyraldehyde dehydrogenase: ECO55CA74_08825.
Putrescine => N-Acetylputrescine. Acetyl-CoA + Putrescine <=> CoA + N-Acetylputrescine (R01154, EC 2.3.1.57). Catalysed by diamine N-acetyltransferase: ECO55CA74_09710.
Putrescine => 4-Aminobutyraldehyde. Putrescine + 2-Oxoglutarate <=> 4-Aminobutyraldehyde + L-Glutamate (R01155, EC 2.6.1.82). Catalysed by putrescine aminotransferase: ECO55CA74_18095.
Creatinine => N-Methylhydantoin. Creatinine + H2O <=> N-Methylhydantoin + Ammonia (R02922, EC 3.5.4.21). Catalysed by cytosine/creatinine deaminase: ECO55CA74_02150.
L-Glutamate 5-semialdehyde => L-Glutamate. L-Glutamate 5-semialdehyde + NAD+ + H2O <=> L-Glutamate + NADH + H+ (R00245, EC 1.2.1.88). Catalysed by RHH-type transcriptional regulator, proline utilization regulon repressor / proline dehydrogenase / delta 1-pyrroline-5-carboxylate dehydrogenase: putA.
(S)-1-Pyrroline-5-carboxylate => L-Glutamate. (S)-1-Pyrroline-5-carboxylate + NAD+ + 2 H2O <=> L-Glutamate + NADH + H+ (R00707, EC 1.2.1.88). Catalysed by RHH-type transcriptional regulator, proline utilization regulon repressor / proline dehydrogenase / delta 1-pyrroline-5-carboxylate dehydrogenase: putA.
L-1-Pyrroline-3-hydroxy-5-carboxylate => Hydroxyproline. Hydroxyproline + NAD+ <=> L-1-Pyrroline-3-hydroxy-5-carboxylate + NADH + H+ (R03291, EC 1.5.1.2). Catalysed by pyrroline-5-carboxylate reductase: ECO55CA74_02385.
L-1-Pyrroline-3-hydroxy-5-carboxylate => Hydroxyproline. Hydroxyproline + NADP+ <=> L-1-Pyrroline-3-hydroxy-5-carboxylate + NADPH + H+ (R03293, EC 1.5.1.2). Catalysed by pyrroline-5-carboxylate reductase: ECO55CA74_02385.
L-4-Hydroxyglutamate semialdehyde => L-erythro-4-Hydroxyglutamate. L-erythro-4-Hydroxyglutamate + NADH + H+ <=> L-4-Hydroxyglutamate semialdehyde + NAD+ + H2O (R05051, EC 1.2.1.88). Catalysed by RHH-type transcriptional regulator, proline utilization regulon repressor / proline dehydrogenase / delta 1-pyrroline-5-carboxylate dehydrogenase: putA.
L-erythro-4-Hydroxyglutamate => (4R)-4-Hydroxy-2-oxoglutarate. L-erythro-4-Hydroxyglutamate + 2-Oxoglutarate <=> (4R)-4-Hydroxy-2-oxoglutarate + L-Glutamate (R05052, EC 2.6.1.1). Catalysed by aspartate aminotransferase: ECO55CA74_05665.
L-1-Pyrroline-3-hydroxy-5-carboxylate => L-erythro-4-Hydroxyglutamate. L-1-Pyrroline-3-hydroxy-5-carboxylate + NAD+ + 2 H2O <=> L-erythro-4-Hydroxyglutamate + NADH + H+ (R04444, EC 1.2.1.88). Catalysed by RHH-type transcriptional regulator, proline utilization regulon repressor / proline dehydrogenase / delta 1-pyrroline-5-carboxylate dehydrogenase: putA.
L-1-Pyrroline-3-hydroxy-5-carboxylate => L-erythro-4-Hydroxyglutamate. L-1-Pyrroline-3-hydroxy-5-carboxylate + NADP+ + 2 H2O <=> L-erythro-4-Hydroxyglutamate + NADPH + H+ (R04445, EC 1.2.1.88). Catalysed by RHH-type transcriptional regulator, proline utilization regulon repressor / proline dehydrogenase / delta 1-pyrroline-5-carboxylate dehydrogenase: putA.

Modules complete in this genome:
Polyamine biosynthesis, arginine => agmatine => putrescine => spermidine (M00133)
GABA biosynthesis, prokaryotes, putrescine => GABA (M00136)
Proline biosynthesis, glutamate => proline (M00015)
Arginine succinyltransferase pathway, arginine => glutamate (M00879)
Proline degradation, proline => glutamate (M00970)
